Glutamate metabolism in Capnocytophaga ochracea DSM 7271
Subsystem of EMBL GEMs Capnocytophaga ochracea DSM 7271, a genome-scale metabolic model of Capnocytophaga ochracea DSM 7271. It holds 5 reactions and 5 genes.
The model file names no subsystems; reactions are grouped by the subsystem or pathway that their identifiers have in BiGG, VMH, KEGG or MetaCyc, so a group may be only a fragment of its pathway.

- L-Glutamine + H2O → L-Glutamate + Ammonium in the periplasm. Glutaminase (EC 6.3.5.5), encoded by COCH_RS01345 [WP_012797017_1] or ansB [WP_015782694_1].
- ATP + L-Glutamate + Ammonium → ADP + L-Glutamine + H+ + Phosphate in the cytosol. Glutamine synthetase (EC 6.3.1.2), encoded by COCH_RS04825 [WP_015782183_1].
- L-Glutamine + H2O → L-Glutamate + Ammonium in the cytosol. Glutaminase (EC 6.3.5.5), encoded by COCH_RS04910 [WP_015782198_1] or ansB [WP_015782694_1].
- L-Glutamate + H2O + NAD+ → 2-Oxoglutarate + H+ + NADH + Ammonium in the cytosol. Glutamate dehydrogenase  NAD (EC 1.4.1.4), encoded by gdhA [WP_015781988_1].
- L-Glutamate + H2O + NADP+ ⇌ 2-Oxoglutarate + H+ + NADPH + Ammonium in the cytosol. Glutamate dehydrogenase (NADP) (EC 1.4.1.4), encoded by gdhA [WP_015781988_1].